TannulataAnkara (maureencarey/paradigm): Purine and Pyrimidine Biosynthesis
Organism: an organism or community that the file does not name
18 reactions and 16 genes.
The model file names no subsystems; reactions are grouped by the subsystem or pathway that their identifiers have in BiGG, VMH, KEGG or MetaCyc, so a group may be only a fragment of its pathway.

reaction | equation | compartment | EC | gene rule | PMID
PDE5: 3  5  cyclic nucleotide phosphodiesterase | 3 5 Cyclic CMP + H2O => CMP + H+ | cytosol | - | TA02890-t26_1-p1 | -
ASPCT: Aspartate carbamoyltransferase | L-Aspartate + Carbamoyl phosphate => N-Carbamoyl-L-aspartate + H+ + Phosphate | cytosol | 2.1.3.2 | TA02545-t26_1-p1 or TA20650-t26_1-p1 | -
CTPS2: CTP synthase (glutamine) | ATP + L-Glutamine + H2O + UTP => ADP + CTP + L-Glutamate + 2 H+ + Phosphate | cytosol | 6.3.4.2 | TA15425-t26_1-p1 | -
DHORD2: Dihydoorotic acid dehydrogenase (quinone8) | (S)-Dihydroorotate + Ubiquinone-8 => Orotate + Ubiquinol-8 | cytosol | - | TA11695-t26_1-p1 | -
PDE3: 3  5  cyclic nucleotide phosphodiesterase | 3 5 Cyclic IMP + H2O => H+ + IMP | cytosol | - | TA02890-t26_1-p1 | -
IMPD: IMP dehydrogenase | H2O + IMP + NAD+ => H+ + NADH + Xanthosine 5'-phosphate | cytosol | 1.1.1.205 | TA03405-t26_1-p1 or TA21065-t26_1-p1 | -
GMPS2: GMP synthase | ATP + L-Glutamine + H2O + Xanthosine 5'-phosphate => AMP + L-Glutamate + GMP + 2 H+ + Diphosphate | cytosol | 6.3.5.2 | TA06065-t26_1-p1 | -
GMPR: GMP reductase | GMP + 2 H+ + NADPH => IMP + NADP+ + Ammonium | cytosol | 1.7.1.7 | TA21065-t26_1-p1 | -
ADSS: Adenylosuccinate synthase | L-Aspartate + GTP + IMP => N6-(1,2-Dicarboxyethyl)-AMP + GDP + 2 H+ + Phosphate | cytosol | 6.3.4.4 | TA17235-t26_1-p1 | -
ADSL1r: Adenylsuccinate lyase | N6-(1,2-Dicarboxyethyl)-AMP => AMP + Fumarate | cytosol | 4.3.2.2 | TA18170-t26_1-p1 | -
GK2: Guanylate kinase  GMPdATP | DATP + GMP => DADP + GDP | cytosol | 2.7.4.8 | TA13945-t26_1-p1 | -
ADSL2r: Adenylosuccinate lyase | (S)-2-[5-Amino-1-(5-phospho-D-ribosyl)imidazole-4-carboxamido]succinate => 5-Amino-1-(5-Phospho-D-ribosyl)imidazole-4-carboxamide + Fumarate | cytosol | 4.3.2.2 | TA18170-t26_1-p1 | -
DHORD5: Dihydroorotic acid (menaquinone-8) | (S)-Dihydroorotate + Menaquinone 8 => Menaquinol 8 + Orotate | cytosol | - | TA11695-t26_1-p1 | -
DHORTS: Dihydroorotase | (S)-Dihydroorotate + H2O => N-Carbamoyl-L-aspartate + H+ | cytosol | 3.5.2.3 | TA02545-t26_1-p1 or TA11110-t26_1-p1 | -
ORPT: Orotate phosphoribosyltransferase | Orotidine 5'-phosphate + Diphosphate => Orotate + 5-Phospho-alpha-D-ribose 1-diphosphate | cytosol | 2.4.2.10 | TA19940-t26_1-p1 | -
DHORDi: Dihydoorotic acid dehydrogenase  irreversible | (S)-Dihydroorotate + O2 => Hydrogen peroxide + Orotate | cytosol | 1.3.99.11 | TA11695-t26_1-p1 | -
PDE2: 3  5  cyclic nucleotide phosphodiesterase | 3 5 Cyclic dAMP + H2O => DAMP + H+ | cytosol | 3.1.4.17 | TA02890-t26_1-p1 | -
YUMPS: YUMP synthetase | Alpha-D-Ribose 5-phosphate + Uracil => H2O + Pseudouridine 5 phosphate C9H11N2O9P | cytosol | - | TA12870-t26_1-p1 or TA13560-t26_1-p1 or TA16330-t26_1-p1 | -

Genes: TA21065-t26_1-p1, TA03405-t26_1-p1, TA02890-t26_1-p1, TA18170-t26_1-p1, TA02545-t26_1-p1, TA20650-t26_1-p1, TA15425-t26_1-p1, TA13945-t26_1-p1, TA17235-t26_1-p1, TA11695-t26_1-p1, TA06065-t26_1-p1, TA11110-t26_1-p1, TA19940-t26_1-p1, TA12870-t26_1-p1, TA13560-t26_1-p1, TA16330-t26_1-p1